One subsystem of P3_C4 (Mvgnu/glyclact), a genome-scale metabolic model of an organism or community that the file does not name: 22 reactions and 33 genes.
The model file names no subsystems; reactions are grouped by the subsystem or pathway that their identifiers have in BiGG, VMH, KEGG or MetaCyc, so a group may be only a fragment of its pathway.

1. Calcium transport via ABC system, EC 3.6.3.8
   ATP [cytosol] + Calcium [extracellular space] + H2O [cytosol] → ADP [cytosol] + Calcium [cytosol] + H+ [cytosol] + Phosphate [cytosol]
   Genes: ACBEEBDG_04253 or ACBEEBDG_04929

2. Glycerol-3-phosphate dehydrogenase (ubiquinone-8)
   Glycerol 3-phosphate + Ubiquinone-8 → Dihydroxyacetone phosphate + Ubiquinol-8  (cytosol)
   Genes: ACBEEBDG_03789

3. Glycerol-3-phosphate dehydrogenase (demethylmenaquinone-8), EC 1.1.99.5
   2-Demethylmenaquinone 8 + Glycerol 3-phosphate → 2-Demethylmenaquinol 8 + Dihydroxyacetone phosphate  (cytosol)
   Genes: ACBEEBDG_03789

4. L-Lactate dehydrogenase (ubiquinone), EC 1.1.2.3
   L-Lactate + Ubiquinone-8 → Pyruvate + Ubiquinol-8  (cytosol)
   Genes: ACBEEBDG_05225 and ACBEEBDG_05226 and ACBEEBDG_05227

5. NADH dehydrogenase (ubiquinone-8 )
   H+ + NADH + Ubiquinone-8 → NAD+ + Ubiquinol-8  (cytosol)
   Genes: ACBEEBDG_02000 or ACBEEBDG_02085 or ACBEEBDG_02487 or ACBEEBDG_02797 or (ACBEEBDG_02479 and ACBEEBDG_02481)

6. NADH dehydrogenase (demethylmenaquinone-8 & 0 protons)
   2-Demethylmenaquinone 8 + H+ + NADH → 2-Demethylmenaquinol 8 + NAD+  (cytosol)
   Genes: ACBEEBDG_02000 or ACBEEBDG_04116 or (ACBEEBDG_02479 and ACBEEBDG_02481)

7. NADPH Quinone Reductase (Ubiquinone-8)
   H+ + NADPH + Ubiquinone-8 → NADP+ + Ubiquinol-8  (cytosol)
   Genes: ACBEEBDG_02055 or ACBEEBDG_02797 or ACBEEBDG_05583

8. NADPH Quinone Reductase (2-Demethylmenaquinone-8)
   2-Demethylmenaquinone 8 + H+ + NADPH → 2-Demethylmenaquinol 8 + NADP+  (cytosol)
   Genes: ACBEEBDG_05583

9. Nitrite Reductase (NADH), EC 1.7.1.15, 1.7.1.4
   5 H+ + 3 NADH + Nitrite → 2 H2O + 3 NAD+ + Ammonium  (cytosol)
   Genes: ACBEEBDG_06526

10. Polyphosphate kinase
   ATP + Phosphate → ADP + Diphosphate  (cytosol)
   Genes: ACBEEBDG_01168 or ACBEEBDG_06235

11. Polyphosphate kinase
   ATP + Diphosphate → ADP + Inorganic triphosphate  (cytosol)
   Genes: ACBEEBDG_01168 or ACBEEBDG_06235

12. Quinol monooxygenase (Ubiquinol-8)
   2 O2 + Ubiquinol-8 → 2 H+ + 2 Superoxide anion + Ubiquinone-8  (cytosol)

13. Succinate dehyrdogenase
   FADH2 + Ubiquinone-8 → FAD + Ubiquinol-8  (cytosol)
   Genes: ACBEEBDG_03090

14. Thioredoxin reductase (NADPH), EC 1.6.4.5, 1.8.1.9
   H+ + NADPH + Oxidized thioredoxin → NADP+ + Reduced thioredoxin  (cytosol)
   Genes: ACBEEBDG_00056 or ACBEEBDG_00522 or ACBEEBDG_00758 or ACBEEBDG_00780 or ACBEEBDG_01161 or ACBEEBDG_02625 or ACBEEBDG_02767 or ACBEEBDG_02831 or ACBEEBDG_02901 or ACBEEBDG_03501 or ACBEEBDG_06537

15. Crotonobetainyl-CoA: carnitine CoA transferase, EC 2.8.3.21
   L-Carnitine + Crotonobetainyl-CoA ⇌ L-Carnitinyl-CoA + Crotonobetaine  (cytosol)

16. Carnityl-CoA dehydratse, EC 4.2.1.149
   L-Carnitinyl-CoA ⇌ Crotonobetainyl-CoA + H2O  (cytosol)

17. Cytochrome oxidase bd (menaquinol-8: 2 protons) (periplasm)
   2 H+ [cytosol] + Menaquinol 8 [cytosol] + 0.5 O2 [cytosol] → H2O [cytosol] + 2 H+ [periplasm] + Menaquinone 8 [cytosol]
   Genes: ACBEEBDG_06754 and ACBEEBDG_06755 and ACBEEBDG_07246

18. Glycerol-3-phosphate dehydrogenase (menaquinone-8)
   Glycerol 3-phosphate + Menaquinone 8 → Dihydroxyacetone phosphate + Menaquinol 8  (cytosol)
   Genes: ACBEEBDG_03789

19. Trithionate Reductase
   Menaquinol 8 [cytosol] + Trithionate [periplasm] → 4 H+ [cytosol] + Menaquinone 8 [cytosol] + Sulfite [periplasm] + Thiosulfate [periplasm]

20. L-Lactate dehydrogenase (menaquinone), EC 1.1.2.3
   L-Lactate + Menaquinone 8 → Menaquinol 8 + Pyruvate  (cytosol)
   Genes: ACBEEBDG_05225 and ACBEEBDG_05226 and ACBEEBDG_05227

21. NADH dehydrogenase (menaquinone-8 & 0 protons)
   H+ + Menaquinone 8 + NADH → Menaquinol 8 + NAD+  (cytosol)
   Genes: ACBEEBDG_02000 or ACBEEBDG_04116 or (ACBEEBDG_02479 and ACBEEBDG_02481)

22. NADPH Quinone Reductase (Menaquinone-8)
   H+ + Menaquinone 8 + NADPH → Menaquinol 8 + NADP+  (cytosol)
   Genes: ACBEEBDG_05583

Subsystem: Oxidative Phosphorylation